One subsystem of EMBL GEMs Microbacterium humi DSM 21799, a genome-scale metabolic model of Microbacterium humi DSM 21799: 13 reactions and 17 genes.
The model file names no subsystems; reactions are grouped by the subsystem or pathway that their identifiers have in BiGG, VMH, KEGG or MetaCyc, so a group may be only a fragment of its pathway.

reaction | equation | compartment | EC | gene rule | PMID
Aspartate kinase | L-Aspartate + ATP <=> 4-Phospho-L-aspartate + ADP | cytosol | 2.7.2.4 | WP_091183723.1 | -
Aspartate-semialdehyde dehydrogenase | L-Aspartate 4-semialdehyde + NADP+ + Phosphate <=> 4-Phospho-L-aspartate + H+ + NADPH | cytosol | 1.2.1.11 | WP_091183726.1 | -
L-allo-threonine dehydrogenase | L-Allo-threonine + NADP+ <=> L-2-Amino-3-oxobutanoate + H+ + NADPH | cytosol | 1.1.1.381 | WP_091184617.1 | -
Homoserine dehydrogenase (NADPH) | L-Homoserine + NADP+ <=> L-Aspartate 4-semialdehyde + H+ + NADPH | cytosol | 1.1.1.3 | WP_091184713.1 | -
Dihydrodipicolinate synthase | L-Aspartate 4-semialdehyde + Pyruvate => 2,3-Dihydrodipicolinate + H+ + 2 H2O | cytosol | - | WP_091181829.1 or WP_091185129.1 | -
Dihydrodipicolinate reductase (NADPH) | 2,3-Dihydrodipicolinate + H+ + NADPH => NADP+ + 2,3,4,5-Tetrahydrodipicolinate | cytosol | 1.3.1.26 | WP_091185116.1 | -
Tetrahydrodipicolinate succinylase | H2O + Succinyl-CoA + 2,3,4,5-Tetrahydrodipicolinate => CoA + N-Succinyl-2-L-amino-6-oxoheptanedioate | cytosol | 2.3.1.117 | WP_091183835.1 or WP_091187540.1 | -
Succinyldiaminopimelate transaminase | 2-Oxoglutarate + N-Succinyl-LL-2,6-diaminoheptanedioate <=> L-Glutamate + N-Succinyl-2-L-amino-6-oxoheptanedioate | cytosol | 2.6.1.17 | WP_091187534.1 or WP_091187619.1 | -
Homoserine kinase | ATP + L-Homoserine => ADP + H+ + O-Phospho-L-homoserine | cytosol | 2.7.1.39 | WP_091184719.1 | -
Threonine synthase | H2O + O-Phospho-L-homoserine => Phosphate + L-Threonine | cytosol | 4.2.3.1 | WP_091184716.1 | -
Succinyl-diaminopimelate desuccinylase | H2O + N-Succinyl-LL-2,6-diaminoheptanedioate => LL-2,6-Diaminoheptanedioate + Succinate | cytosol | 3.5.1.18 | WP_091186332.1 or WP_091187544.1 | -
Diaminopimelate epimerase | LL-2,6-Diaminoheptanedioate <=> Meso-2,6-Diaminoheptanedioate | cytosol | 5.1.1.7 | WP_091185154.1 | -
Diaminopimelate decarboxylase | Meso-2,6-Diaminoheptanedioate + H+ => CO2 + L-Lysine | cytosol | 4.1.1.20 | WP_091184708.1 | -

Subsystem: Threonine and Lysine Metabolism